A KEGG organism pathway
Organism: Rhizobium sp. C104 (Prokaryotes > Bacteria > Alphaproteobacteria > Rhizobium)
Genes are placed on KEGG's reference pathway by orthology. The organism may not use every step.
Only part of this genome's gene assignments is listed here.

[Reactions]
  (R)-2-Methylmalate <=> 2-Methylmaleate. (R)-2-Methylmalate <=> 2-Methylmaleate + H2O (R03896, EC 4.2.1.35). Catalysed by 3-isopropylmalate/(R)-2-methylmalate dehydratase small subunit: leuD (MF410_19625).
  2-Methylmaleate <=> D-erythro-3-Methylmalate. 2-Methylmaleate + H2O <=> D-erythro-3-Methylmalate (R03898, EC 4.2.1.35). Catalysed by 3-isopropylmalate/(R)-2-methylmalate dehydratase small subunit: leuD.
  D-erythro-3-Methylmalate <=> 2-Oxobutanoate. 2-Oxobutanoate + CO2 + NADH + H+ <=> D-erythro-3-Methylmalate + NAD+ (R00994, EC 1.1.1.85). Catalysed by 3-isopropylmalate dehydrogenase: leuB (MF410_19615).
  Pyruvate => (S)-2-Acetolactate. (S)-2-Acetolactate + CO2 <=> 2 Pyruvate (R00226, EC 2.2.1.6). Catalysed by acetolactate synthase I/III small subunit: ilvN (MF410_04490).
  Itaconate <=> Itaconyl-CoA. ATP + Itaconate + CoA <=> ADP + Orthophosphate + Itaconyl-CoA (R02404, EC 6.2.1.5). Catalysed by succinyl-CoA synthetase alpha subunit: sucD (MF410_20685); succinyl-CoA synthetase beta subunit: sucC (MF410_20675).

Name of this pathway: C5-Branched dibasic acid metabolism - Rhizobium sp. C104
KEGG pathway rhic00660
Class: Metabolism > Carbohydrate metabolism
